Inositol phosphate metabolism - Bifidobacterium breve JCM 7017
KEGG pathway bbrj00562
Organism: Bifidobacterium breve JCM 7017 (Prokaryotes > Bacteria > Actinomycetota > Bifidobacterium)
Genes are placed on KEGG's reference pathway by orthology. The organism may not use every step.
Class: Metabolism > Carbohydrate metabolism

[Reactions]
  1D-myo-Inositol 3-phosphate => myo-Inositol. 1D-myo-Inositol 3-phosphate + H2O <=> myo-Inositol + Orthophosphate (R01187, EC 3.1.3.25). Catalysed by myo-inositol-1(or 4)-monophosphatase: B7017_1584.
  Inositol 1-phosphate => myo-Inositol. Inositol 1-phosphate + H2O <=> myo-Inositol + Orthophosphate (R01185, EC 3.1.3.25). Catalysed by myo-inositol-1(or 4)-monophosphatase: B7017_1584.
  Glycerone phosphate => D-Glyceraldehyde 3-phosphate. D-Glyceraldehyde 3-phosphate <=> Glycerone phosphate (R01015, EC 5.3.1.1). Catalysed by triosephosphate isomerase (TIM): B7017_0995.
  myo-Inositol 4-phosphate => myo-Inositol. myo-Inositol 4-phosphate + H2O <=> myo-Inositol + Orthophosphate (R01186, EC 3.1.3.25). Catalysed by myo-inositol-1(or 4)-monophosphatase: B7017_1584.
